Path2Models BMID000000142622: One carbon pool by folate
Organism: Mycobacterium tuberculosis RGTB423
22 reactions and 14 genes.
The model assigns no subsystems; reactions are grouped by the KEGG pathway of their KEGG reaction, so a group may be only a fragment of its pathway. Arrows are two-way because the pipeline did not curate directions.

reaction | equation | compartment | EC | gene rule | PMID
MNXR16754_i: 5,10-methylenetetrahydrofolate,NADPH:dUMP C-methyltransferase | H(+) + (6R)-5,10-methylenetetrahydrofolate + dUMP + NADPH ⇌ dTMP + NADP(+) + (6S)-5,6,7,8-tetrahydrofolate | intracellular | 2.1.1.148 | MRGA423_17100 | -
MNXR5095_i: 5,10-Methylenetetrahydrofolate:dUMP C-methyltransferase | (6R)-5,10-methylenetetrahydrofolate + dUMP ⇌ dTMP + dihydrofolate(2-) | intracellular | 2.1.1.45 | MRGA423_17150 | -
MNXR14705_i: 5,6,7,8-tetrahydrofolate:NAD+ oxidoreductase | H(+) + NADH(2-) + dihydrofolate(2-) ⇌ (6S)-5,6,7,8-tetrahydrofolate + NAD(+) | intracellular | 1.5.1.3 | MRGA423_17145 | -
MNXR14999_i: dihydrofolate:NAD+ oxidoreductase | H(+) + NADH(2-) + folate ⇌ dihydrofolate(2-) + NAD(+) | intracellular | 1.5.1.3 | MRGA423_17145 | -
MNXR1561_i: 5,6,7,8-tetrahydrofolate:NADP+ oxidoreductase | H(+) + dihydrofolate(2-) + NADPH ⇌ NADP(+) + (6S)-5,6,7,8-tetrahydrofolate | intracellular | 1.5.1.3 | MRGA423_17145 | -
MNXR2269_i: dihydrofolate:NADP+ oxidoreductase | H(+) + NADPH + folate ⇌ dihydrofolate(2-) + NADP(+) | intracellular | 1.5.1.3 | MRGA423_17145 | -
MNXR3642_i: 5,10-methylenetetrahydrofolate:NADP+ oxidoreductase | (6R)-5,10-methylenetetrahydrofolate + NADP(+) ⇌ (6R)-5,10-methenyltetrahydrofolate + NADPH | intracellular | 1.5.1.5 | MRGA423_21140 | -
MNXR15637_i: R04326 | H2O + N(1)-(5-phospho-D-ribosyl)glycinamide(1-) + (6R)-5,10-methenyltetrahydrofolate ⇌ 2 H(+) + N(2)-formyl-N(1)-(5-phospho-D-ribosyl)glycinamide(2-) + (6S)-5,6,7,8-tetrahydrofolate | intracellular | 2.1.2.2 | MRGA423_05990 | -
MNXR2551_i: 10-Formyltetrahydrofolate:5'-phosphoribosylglycinamide formyltransferase | H(+) + N(2)-formyl-N(1)-(5-phospho-D-ribosyl)glycinamide(2-) + (6S)-5,6,7,8-tetrahydrofolate ⇌ 10-formyltetrahydrofolate(2-) + N(1)-(5-phospho-D-ribosyl)glycinamide(1-) | intracellular | 2.1.2.2 | MRGA423_05990 or MRGA423_05995 | -
MNXR588_i: 10-Formyltetrahydrofolate:5'-phosphoribosyl-5-amino-4-imidazolecarboxamide formyltransferase | 10-formyltetrahydrofolate(2-) + 5-amino-1-(5-phospho-D-ribosyl)imidazole-4-carboxamide(2-) ⇌ 5-formamido-1-(5-phospho-D-ribosyl)imidazole-4-carboxamide(2-) + (6S)-5,6,7,8-tetrahydrofolate | intracellular | 2.1.2.3 | MRGA423_05995 or MRGA423_05990 | -
MNXR2619_i: 5,10-Methylenetetrahydrofolate:glycine hydroxymethyltransferase | (6R)-5,10-methylenetetrahydrofolate + H2O + glycine ⇌ L-serine + (6S)-5,6,7,8-tetrahydrofolate | intracellular | 2.1.2.1 | MRGA423_00445 or MRGA423_06845 or MRGA423_13750 | -
MNXR55550_i: S-aminomethyldihydrolipoylprotein:(6S)-tetrahydrofolate aminomethyltransferase (ammonia-forming) | NH4(+) + dihydrolipoylprotein + (6R)-5,10-methylenetetrahydrofolate ⇌ (6S)-5,6,7,8-tetrahydrofolate + S(8)-aminomethyldihydrolipoylprotein | intracellular | 2.1.2.10 | MRGA423_13750 or MRGA423_00445 or MRGA423_06845 | -
MNXR3495_i: 5-Methyltetrahydrofolate:L-homocysteine S-methyltransferase | L-methionine zwitterion + (6S)-5,6,7,8-tetrahydrofolate ⇌ homocysteine zwitterion + 5-methyltetrahydrofolate(2-) | intracellular | 2.1.1.13, 2.1.1.14 | MRGA423_13200 or MRGA423_07075 or MRGA423_15335 | -
MNXR2317_i: 10-Formyltetrahydrofolate amidohydrolase | H2O + 10-formyltetrahydrofolate(2-) ⇌ H(+) + formate + (6S)-5,6,7,8-tetrahydrofolate | intracellular | 3.5.1.10 | MRGA423_18415 | -
MNXR2319_i: Formate:tetrahydrofolate ligase (ADP-forming) | ATP + formate + (6S)-5,6,7,8-tetrahydrofolate ⇌ 10-formyltetrahydrofolate(2-) + ADP + phosphate | intracellular | 3.5.4.9, 6.3.4.3 | MRGA423_05990 or MRGA423_05995 | -
MNXR3641_i: 5,10-Methenyltetrahydrofolate 5-hydrolase (decyclizing) | H2O + (6R)-5,10-methenyltetrahydrofolate ⇌ H(+) + 10-formyltetrahydrofolate(2-) | intracellular | 3.5.4.9, 6.3.4.3 | MRGA423_21140 | -
MNXR55425_i: 10-Formyltetrahydrofolate:L-methionyl-tRNA N-formyltransferase | (6S)-5,6,7,8-tetrahydrofolate + N-formylmethionyl-tRNA(fMet) ⇌ 10-formyltetrahydrofolate(2-) + Met-tRNA(Met) | intracellular | 2.1.2.9 | MRGA423_08810 | -
MNXR14706_i: 5,6,7,8-tetrahydrofolate:NAD+ oxidoreductase | 2 H(+) + 2 NADH(2-) + folate ⇌ (6S)-5,6,7,8-tetrahydrofolate + 2 NAD(+) | intracellular | 1.5.1.3 | MRGA423_17145 | -
MNXR3643_i: 5,10-methylenetetrahydrofolate:NAD+ oxidoreductase | (6R)-5,10-methylenetetrahydrofolate + NAD(+) ⇌ NADH(2-) + (6R)-5,10-methenyltetrahydrofolate | intracellular | 1.5.1.15, 1.5.1.5 | MRGA423_21140 | -
MNXR55428_i: S-Aminomethyldihydrolipoylprotein:(6S)-tetrahydrofolate aminomethyltransferase (ammonia-forming) | H2O + (6R)-5,10-methenyltetrahydrofolate ⇌ H(+) + 5-Formyltetrahydrofolate | intracellular | 2.1.2.10 | MRGA423_13750 | -
MNXR14707_i: 5,6,7,8-tetrahydrofolate:NADP+ oxidoreductase | 2 H(+) + 2 NADPH + folate ⇌ 2 NADP(+) + (6S)-5,6,7,8-tetrahydrofolate | intracellular | 1.5.1.3 | MRGA423_17145 | -
MNXR14750_i: 5,10-Methylenetetrahydrofolate:D-alanine 2-hydroxymethyltransferase | D-alanine zwitterion + (6R)-5,10-methylenetetrahydrofolate + H2O ⇌ 2-methylserine zwitterion + (6S)-5,6,7,8-tetrahydrofolate | intracellular | 2.1.2.7 | MRGA423_00445 or MRGA423_06845 or MRGA423_13750 | -

Genes: MRGA423_05990, MRGA423_05995, MRGA423_17100, MRGA423_17150, MRGA423_00445, MRGA423_06845, MRGA423_13750, MRGA423_13200, MRGA423_07075, MRGA423_15335, MRGA423_18415, MRGA423_17145, MRGA423_21140, MRGA423_08810